One subsystem of AGORA2 Escherichia coli 2719100, a genome-scale metabolic model of Escherichia coli 2719100, version 2.01: 35 reactions and 40 genes.

- 2-Aryl-2-methylmalonate + H+ <=> 2-Arylpropionate + CO2 in the cytosol. 2-Aryl-2-methylmalonate carboxy-lyase, encoded by WP_001283499.1 or EC2719100_RS14990.
- Aldophosphamide + H+ + NADH <=> Alcophosphamide + NAD+ in the cytosol. alcophosphamide:NAD+ oxidoreductase, encoded by WP_001301151.1 or WP_001058802.1 or EC2719100_RS03530 or EC2719100_RS08745 or EC2719100_RS22115 or EC2719100_RS26955.
- H2O + NAD+ + o-Formylbenzoic acid <=> 2 H+ + NADH + Phthalate in the cytosol. 2-carboxybenzaldehyde dehydrogenase, encoded by WP_000799956.1 or EC2719100_RS21105.
- Cyclohexylamine + H2O + O2 => Cyclohexanone + Hydrogen peroxide + Ammonium in the cytosol. Cyclohexylamine:oxygen oxidoreductase (deaminating), encoded by EC2719100_RS17450 or WP_001094487.1.
- (1-Hydroxycyclohexan-1-yl)acetyl-CoA <=> Acetyl-CoA + Cyclohexanone + H+ in the cytosol. (1-Hydroxycyclohexan-1-yl)acetyl-CoA cyclohexanone-lyase, encoded by WP_001013499.1 or EC2719100_RS03190 or EC2719100_RS03660 or WP_001013515.1.
- cis-3-Chloro-2-propene-1-ol + NAD+ <=> cis-3-Chloroallyl aldehyde + H+ + NADH in the cytosol. cis-3-Chloro-2-propene-1-ol:NAD+ oxidoreductase, encoded by EC2719100_RS08745 or EC2719100_RS26955 or EC2719100_RS22115 or EC2719100_RS03530 or WP_001058802.1 or WP_001301151.1.
- Cephalosporin C + H2O <=> Acetate + Deacetylcephalosporin C + H+ in the cytosol. Cephalosporin-C acetylhdrolase, encoded by WP_001295258.1.
- 3,4-Dichloroaniline + Malonyl-CoA <=> N-(3,4-Dichlorophenyl)-malonamate + CoA in the cytosol. Malonyl-CoA:3,4-dichloroaniline N-malonyltransferase, encoded by WP_000187921.1 or EC2719100_RS10075.
- Dichloromethane + H2O <=> 2 Hydrochloric Acid + formaldehyde in the cytosol. Dichloromethane chloride-lyase (chloride-hydrolysing), encoded by EC2719100_RS23260 or EC2719100_RS19490 or WP_000281680.1.
- formaldehyde + Mycothiol + NAD+ <=> H+ + NADH + S-Formylmycothiol in the cytosol. formaldehyde:NAD+ oxidoreductase (mycothiol-formylating), encoded by EC2719100_RS21105 or WP_000799956.1.
- 5,6-Dihydro-5-fluorouracil + H2O <=> alpha-Fluoro-beta-ureidopropionic acid + H+ in the cytosol. 5,6-dihydro-5-fluorouracil amidohydrolase, encoded by EC2719100_RS25935.
- 5-Deoxy-5-fluorocytidine + H2O + H+ <=> 5-Deoxy-5-fluorouridine + Ammonium in the cytosol. 5-deoxy-5-fluorocytidine aminohydrolase, encoded by EC2719100_RS04495.
- H2O + N-Formimino-L-aspartate <=> N-Formyl-L-aspartate + Ammonium in the cytosol. N-Formimino-L-aspartate iminohydrolase, encoded by EC2719100_RS04430.
- 5-Fluorodeoxyuridine + ATP <=> 5-Fluorodeoxyuridine monophosphate + ADP in the cytosol. ATP:5-fluorodeoxyuridine 5-phosphotransferase, encoded by WP_001173673.1.
- 5-Fluorouridine + ATP <=> 5-Fluorouridine monophosphate + ADP in the cytosol. ATP:5-fluorouridine 5-phosphotransferase, encoded by EC2719100_RS17955 or WP_001383859.1.
- 5-Fluorouracil + H+ + 5-Phospho-alpha-D-ribose 1-diphosphate <=> 5-Fluorouridine monophosphate + Diphosphate in the cytosol. 5-fluorouridine monophosphate:diphosphate phospho-alpha-D-ribosyl-transferase, encoded by EC2719100_RS14740 or WP_000334220.1.
- ATP + Guanidinoethyl methyl phosphate <=> ADP + H+ + N-Phosphoguanidinoethyl methyl phosphate in the cytosol. ATP:guanidinoethyyl-methyl-phosphate phosphotransferase, encoded by EC2719100_RS15590 or WP_000529576.1.
- 4-Hydroxybenzoylformate + H+ <=> 4-Hydroxybenzaldehyde (iJN746) + CO2 in the cytosol. 4-Hydroxybenzoylformate carboxy-lyase, encoded by EC2719100_RS11900.
- Chloral Hydrate + H+ + NADH => Trichloroethanol + H2O + NAD+ in the cytosol. Trichloroethanol:NAD+ Oxidoreductase (EC 1.1.1.1), encoded by EC2719100_RS03530 or WP_001058802.1 or WP_001301151.1 or EC2719100_RS22115 or EC2719100_RS26955 or EC2719100_RS08745.
- 2-Hydroxy-4-hydroxymethyl-benzaldehyde + H2O + NAD+ <=> 4-Hydroxymethylsalicylate + 2 H+ + NADH in the cytosol. 4-Hydroxymethylsalicylaldehyde: NAD+ Oxidoreductase, encoded by EC2719100_RS21105 or WP_000799956.1.
- 1-Hydroxy-2-naphthaldehyde + H2O + NAD+ <=> 1-Hydroxy-2-naphthoate + 2 H+ + NADH in the cytosol. 1-Hydroxy-2-naphthaldehyde: NAD+ Oxidoreductase, encoded by EC2719100_RS21105 or WP_000799956.1.
- 6-Oxo-2-hydroxycyclohexane-1-carboxyl-CoA + H2O <=> 3-Hydroxypimelyl-CoA + H+ in the cytosol. 2-hydroxy-6-oxocyclohexane-1-carbonyl-CoA hydrolase (decyclizing), encoded by EC2719100_RS13850 or EC2719100_RS03675 or WP_000419044.1.
- 4-Hydroxy-5-phenyltetrahydro-1,3-oxazin-2-one + NAD+ <=> 5-Phenyl-1,3-oxazinane-2,4-dione + H+ + NADH in the cytosol. 4-hydroxy-5-phenyltetrahydro-1,3-oxazin-2-one:NAD+ oxidoreductase, encoded by EC2719100_RS22115 or EC2719100_RS26955 or EC2719100_RS08745 or WP_001058802.1 or WP_001301151.1 or EC2719100_RS03530.
- 3-Isopropylbut-3-enoyl-CoA + H2O <=> 3-Isopropylbut-3-enoic acid + CoA + 2 H+ in the cytosol. 3-Isopropylbut-3-enoyl-CoA thioesterase, encoded by EC2719100_RS03675 or EC2719100_RS13850 or WP_000419044.1.
- 2-Oxocyclohexane-1-carbonyl-CoA + H2O <=> 2 H+ + Pimeloyl-CoA in the cytosol. 2-Ketocyclohexane-1-carboxyl-CoA Hydrolase, encoded by WP_000419044.1 or EC2719100_RS13850 or EC2719100_RS03675.
- ATP + Deoxy-5-methylcytidylate <=> 5-Methyldeoxycytidine diphosphate + ADP in the cytosol. ATP:5-methyldeoxycytidine-5-phosphate phosphotransferase, encoded by WP_000224573.1.
- H2O + 2-Hydroxy-3-methylbenzaldehyde + NAD+ <=> 3-Methylsalicylate + 2 H+ + NADH in the cytosol. 3-Methylsalicylaldehyde: NAD+ Oxidoreductase, encoded by EC2719100_RS21105 or WP_000799956.1.
- 1-Naphthaldehyde + H2O + NAD+ <=> alpha-Naphthoic acid + 2 H+ + NADH in the cytosol. 1-Naphthaldehyde: NAD+ Oxidoreductase, encoded by EC2719100_RS21105 or WP_000799956.1.
- 2-Naphthaldehyde + H2O + NAD+ <=> beta-Naphthoic acid + 2 H+ + NADH in the cytosol. 2-Naphthaldehyde: NAD+ Oxidoreductase, encoded by WP_000799956.1 or EC2719100_RS21105.
- H2O + Penicillin <=> H+ + Penicilloic acid in the cytosol. Penicillin hydrolase, encoded by EC2719100_RS25935.
- H2O + Penicillin G => Benzylpenicilloic acid + H+ in the cytosol. Penicillin G Hydrolase, encoded by EC2719100_RS25935.
- 2-Phenyl-1,3-propanediol monocarbamate + NAD+ <=> 3-Carbamoyl-2-phenylpropionaldehyde + H+ + NADH in the cytosol. 2-phenyl-1,3-propanediol monocarbamate:NAD+ oxidoreductase, encoded by WP_001301151.1 or WP_001058802.1 or EC2719100_RS03530 or EC2719100_RS08745 or EC2719100_RS26955 or EC2719100_RS22115.
- NAD+ + trans-3-Chloro-2-propene-1-ol <=> H+ + NADH + trans-3-Chloroallyl aldehyde in the cytosol. trans-3-Chloro-2-propene-1-ol:NAD+ oxidoreductase, encoded by EC2719100_RS03530 or WP_001058802.1 or WP_001301151.1 or EC2719100_RS26955 or EC2719100_RS22115 or EC2719100_RS08745.
- 6-Thioinosine 5-monophosphate + H2O + NAD+ <=> 6-Thioxanthine 5-monophosphate + H+ + NADH in the cytosol. 6-thioinosine 5-monophosphate:NAD+ oxidoreductase, encoded by WP_001299507.1.
- ATP + Viomycin <=> ADP + H+ + O-Phosphoviomycin in the cytosol. ATP:viomycin O-phosphotransferase, encoded by EC2719100_RS24980 or WP_000002907.1.

Subsystem: Xenobiotics metabolism